Beta-alanine metabolism in Saccharomyces cerevisiae S288C
Subsystem of The Consensus Genome-Scale Metabolic Model of Yeast (hongzhonglu/digital_cell_course), a genome-scale metabolic model of Saccharomyces cerevisiae S288C. It holds 4 reactions and 3 genes.

- 3-aminopropanal + H2O + NAD → beta-alanine + 2 H+ + NADH in the cytoplasm. aldehyde dehydrogenase (3-aminopropanal, NAD) (EC 1.2.1.3), encoded by HFD1 or ALD3 or ALD2. PMID 12586697. KEGG R00904; MetaNetX MNXR95748.
- 2-oxoglutarate + beta-alanine ⇌ L-glutamate + 3-oxopropanoate in the cytoplasm. beta-alanine:2-oxoglutarate aminotransferase (EC 2.6.1.19, 2.6.1.55), no gene assigned. KEGG R00908; MetaNetX MNXR95862. metabolites observed in metabolomics data (PR #156)
- CoA + NAD + 3-oxopropanoate → acetyl-CoA + CO2 + NADH in the cytoplasm. 3-Oxopropanoate:NAD+ oxidoreductase (decarboxylating, CoA-acetylating) (EC 1.2.1.-, 1.2.1.18, 1.2.1.27), no gene assigned. KEGG R00705; MetaNetX MNXR101665. metabolites observed in metabolomics data (PR #156)
- CoA + NADP(+) + 3-oxopropanoate → acetyl-CoA + CO2 + NADPH in the cytoplasm. 3-Oxopropanoate:NADP+ oxidoreductase (decarboxylating, CoA-acetylating) (EC 1.2.1.-, 1.2.1.18), no gene assigned. KEGG R00706; MetaNetX MNXR106650. metabolites observed in metabolomics data (PR #156)

Genes: HFD1, ALD3, ALD2